A KEGG organism pathway
Organism: Bacillus cereus F837/76 (Prokaryotes > Bacteria > Bacilli > Bacillus)
Derived from the reference map by orthology, which does not show that the pathway is active here.

[Reaction sequence 1 (genes listed for only part of it)]
1) L-Tryptophan => L-Formylkynurenine. L-Tryptophan + Oxygen <=> L-Formylkynurenine (R00678, EC 1.13.11.11). Catalysed by tryptophan 2,3-dioxygenase: bcf_13470.
2) L-Formylkynurenine => L-Kynurenine. L-Formylkynurenine + H2O <=> Formate + L-Kynurenine (R01959, EC 3.5.1.9). Catalysed by arylformamidase: bcf_13475.
3) L-Kynurenine => 3-Hydroxy-L-kynurenine. Reaction R01960. No gene is listed for this step.
4) 3-Hydroxy-L-kynurenine => 3-Hydroxyanthranilate. 3-Hydroxy-L-kynurenine + H2O <=> 3-Hydroxyanthranilate + L-Alanine (R02668, EC 3.7.1.3). Catalysed by kynureninase: bcf_13480.
5) 3-Hydroxyanthranilate => 2-Amino-3-carboxymuconate semialdehyde. 3-Hydroxyanthranilate + Oxygen <=> 2-Amino-3-carboxymuconate semialdehyde (R02665, EC 1.13.11.6). Catalysed by 3-hydroxyanthranilate 3,4-dioxygenase: bcf_10185.
6) 2-Amino-3-carboxymuconate semialdehyde => 2-Aminomuconate semialdehyde. 2-Amino-3-carboxymuconate semialdehyde <=> 2-Aminomuconate semialdehyde + CO2 (R04323, EC 4.1.1.45). Catalysed by aminocarboxymuconate-semialdehyde decarboxylase: bcf_10190.
7) 2-Aminomuconate semialdehyde => 2-Aminomuconate. 2-Aminomuconate semialdehyde + NAD+ + H2O <=> 2-Aminomuconate + H+ + NADH (R03889, EC 1.2.1.32). Catalysed by aminomuconate-semialdehyde/2-hydroxymuconate-6-semialdehyde dehydrogenase: bcf_10200.

[Further reactions]
- Anthranilate => 3-Hydroxyanthranilate. Anthranilate + FADH2 + Oxygen <=> 3-Hydroxyanthranilate + FAD + H2O (R09517, EC 1.14.14.8). Catalysed by anthranilate 3-monooxygenase (FAD) / 4-hydroxyphenylacetate 3-monooxygenase: bcf_10170.
- 3-Hydroxyanthranilate => Cinnavalininate. 2 3-Hydroxyanthranilate + 4 Oxygen <=> Cinnavalininate + 2 Superoxide + 2 Hydrogen peroxide + 2 H+ (R02670, EC 1.11.1.6). Catalysed by catalase: bcf_04385, bcf_05800, bcf_14775.
- Indole-3-acetaldehyde => Indole-3-acetate. Indole-3-acetaldehyde + NAD+ + H2O <=> Indole-3-acetate + NADH + H+ (R02678, EC 1.2.1.3). Catalysed by aldehyde dehydrogenase (NAD+): bcf_06510, bcf_13855, bcf_17615.
- (Indol-3-yl)acetamide => Indole-3-acetate. (Indol-3-yl)acetamide + H2O <=> Indole-3-acetate + Ammonia (R03096, EC 3.5.1.4). Catalysed by amidase: bcf_09460, bcf_10150, bcf_13020.
- L-Formylkynurenine => Formylanthranilate. L-Formylkynurenine + H2O <=> Formylanthranilate + L-Alanine (R03936, EC 3.7.1.3). Catalysed by kynureninase: bcf_13480.
- Formylanthranilate => Anthranilate. Formylanthranilate + H2O <=> Formate + Anthranilate (R00988, EC 3.5.1.9). Catalysed by arylformamidase: bcf_13475.
- L-Kynurenine => Anthranilate. L-Kynurenine + H2O <=> Anthranilate + L-Alanine (R00987, EC 3.7.1.3). Catalysed by kynureninase: bcf_13480.
- 3-Hydroxykynurenamine => 4,8-Dihydroxyquinoline. 3-Hydroxykynurenamine + Oxygen <=> 4,8-Dihydroxyquinoline + Ammonia + Hydrogen peroxide (R04907, EC 1.4.3.4). Catalysed by monoamine oxidase: bcf_09475, bcf_09935.
- 2-Oxoadipate => Glutaryl-CoA. 2-Oxoadipate + CoA + NAD+ <=> Glutaryl-CoA + CO2 + NADH + H+ (R01933, EC 1.2.1.-). Catalysed by dihydrolipoyl dehydrogenase: bcf_13570, bcf_19720, bcf_20690; 2-oxoglutarate dehydrogenase E2 component (dihydrolipoamide succinyltransferase): bcf_06300.
- Acetoacetyl-CoA => Acetyl-CoA. 2 Acetyl-CoA <=> CoA + Acetoacetyl-CoA (R00238, EC 2.3.1.9). Catalysed by acetyl-CoA C-acetyltransferase: bcf_17995, bcf_20010, bcf_26830.
- 5-Hydroxy-N-formylkynurenine => 5-Hydroxykynurenine. 5-Hydroxy-N-formylkynurenine + H2O <=> 5-Hydroxykynurenine + Formate (R04911, EC 3.5.1.9). Catalysed by arylformamidase: bcf_13475.
- 5-Hydroxykynurenamine => 4,6-Dihydroxyquinoline. 5-Hydroxykynurenamine + H2O + Oxygen <=> 4,6-Dihydroxyquinoline + Ammonia + Hydrogen peroxide + H2O (R04908, EC 1.4.3.4). Catalysed by monoamine oxidase: bcf_09475, bcf_09935.
- Serotonin => 5-Hydroxyindoleacetaldehyde. Serotonin + H2O + Oxygen <=> 5-Hydroxyindoleacetaldehyde + Ammonia + Hydrogen peroxide (R02908, EC 1.4.3.4). Catalysed by monoamine oxidase: bcf_09475, bcf_09935.
- 5-Hydroxyindoleacetaldehyde => 5-Hydroxyindoleacetate. 5-Hydroxyindoleacetaldehyde + NAD+ + H2O <=> 5-Hydroxyindoleacetate + H+ + NADH (R04903, EC 1.2.1.3). Catalysed by aldehyde dehydrogenase (NAD+): bcf_06510, bcf_13855, bcf_17615.
- Melatonin => 6-Hydroxymelatonin. Melatonin + [Reduced NADPH---hemoprotein reductase] + Oxygen <=> 6-Hydroxymelatonin + [Oxidized NADPH---hemoprotein reductase] + H2O (R03629, EC 1.14.14.1). Catalysed by cytochrome P450 / NADPH-cytochrome P450 reductase: bcf_15685.
- Tryptamine => Indole-3-acetaldehyde. Tryptamine + H2O + Oxygen <=> Indole-3-acetaldehyde + Ammonia + Hydrogen peroxide (R02173, EC 1.4.3.4). Catalysed by monoamine oxidase: bcf_09475, bcf_09935.

This pathway is Tryptophan metabolism - Bacillus cereus F837/76.
KEGG pathway bcf00380
Class: Metabolism > Amino acid metabolism
